1437008.3 (emmamglass/Bacterial_Pathogens_GENRE_Database): Exchange and demand reactions
Organism: Streptococcus pyogenes STAB1102
45 reactions.

Boundary reactions, extracellular, both ways: K+; fe3; FADH2; Tetrathionate; Ca2+; Na+; 3MOP; Mg; Co3+; Dethiobiotin; TPP; Manganese(IV) oxide; carboxymycobactin-T--R8-carbon--final-carbon-is-carboxyl-group; H+; methymenaquinol 7; mql7; H2O; Sulfite; L-Alanine; L-Arginine; L-Asparagine; L-Aspartate; L-Cysteine; L-Glutamine; L-Glutamate; Glycine; L-Histidine; L-Isoleucine; L-Leucine; L-Lysine; L-Methionine; L-Phenylalanine; L-Proline; L-Serine; L-Threonine; L-Tryptophan; L-Tyrosine; L-Valine; D-Glucose; Co2+; Mn2+; Fe2+; Cl-; O2.
Boundary reactions, cytosol, leaves the system: Biomass.